Pathway: Oxidative phosphorylation - Paenarthrobacter sp. YJN-5
KEGG pathway payj00190
Organism: Paenarthrobacter sp. YJN-5 (Prokaryotes > Bacteria > Actinomycetota > Paenarthrobacter)
Projected from a reference pathway through KEGG orthologs, so not all of it need apply to this organism.
Only part of this genome's gene assignments is listed here.
Class: Metabolism > Energy metabolism

Reactions
Succinate + Quinone => Fumarate + Hydroquinone. Quinone + Succinate <=> Hydroquinone + Fumarate (R02164, EC 1.3.5.1). Catalysed by succinate dehydrogenase flavoprotein subunit: HMI59_15445; succinate dehydrogenase iron-sulfur subunit: HMI59_15450; succinate dehydrogenase cytochrome b subunit: sdhC (HMI59_15435).

Other genes on the map
cydB (HMI59_13125): cytochrome bd ubiquinol oxidase subunit II [K00426; EC 7.1.1.7]
atpB (HMI59_08100): F-type H+-transporting ATPase subunit a [K02108]
HMI59_08110: F0F1 ATP synthase subunit B [K02109]
atpE (HMI59_08105): F-type H+-transporting ATPase subunit c [K02110]
atpD (HMI59_08130): F-type H+/Na+-transporting ATPase subunit beta [K02112; EC 7.1.2.2, 7.2.2.1]
ctaD (HMI59_10775): cytochrome c oxidase subunit I [K02274; EC 7.1.1.9]
coxB (HMI59_10770): cytochrome c oxidase subunit II [K02275; EC 7.1.1.9]
ppk2 (HMI59_24145): polyphosphate kinase [K22468; EC 2.7.4.34]
HMI59_10780: cytochrome c oxidase subunit 4 [K27109; EC 7.1.1.9]

Modules complete in this genome
Succinate dehydrogenase, prokaryotes (M00149)
Cytochrome c oxidase, prokaryotes (M00155)
F-type ATPase, prokaryotes and chloroplasts (M00157)
